AGORA2 Cronobacter sakazakii 680: Squalene and cholesterol synthesis
Organism: Cronobacter sakazakii 680
3 reactions and 5 genes.

1. Diphosphomevalonate Decarboxylase, Cytosol (DPMVDc)
   (R)-5-Diphosphomevalonate + ATP -> ADP + CO2 + Isopentenyl diphosphate + phosphate  (cytosol)
   Genes: WP_007896374.1

2. (2E,6E)-farnesyl-diphosphate diphosphate-lyase(alpha-farnesene-forming) (FDPDPL)
   Farnesyl diphosphate <-> alpha-Farnesene + Diphosphate  (cytosol)
   Genes: aroC or BN126_RS04555

3. Mevalonate Kinase (ATP) Cytosol (MEVK1c)
   ATP + (R)-mevalonate -> (R)-5-phosphonatomevalonate(3-) + ADP + H+  (cytosol)
   Genes: mak or BN126_RS07470